One subsystem of GCA_002925905.1 (dienerlab/2026_strain_course), a genome-scale metabolic model of an organism or community that the file does not name: 42 reactions and 13 genes.

reaction | equation | compartment | EC | gene rule | PMID
Succinyl-CoA:acetyl-CoA C-acyltransferase | CoA + 3-Oxoadipyl-CoA -> Acetyl-CoA + Succinyl-CoA | cytosol | 2.3.1.16, 2.3.1.9 | PRDB01000001_1_454 or PRDB01000006_1_122 or PRDB01000007_1_12 or PRDB01000009_1_35 or PRDB01000015_1_96 | -
acetyl-CoA:propanoyl-CoA 2-C-acetyltransferase | Acetyl-CoA + Propionyl-CoA <-> CoA + 2-Methylacetoacetyl-CoA | cytosol | 2.3.1.16, 2.3.1.9 | PRDB01000001_1_454 or PRDB01000006_1_122 or PRDB01000007_1_12 or PRDB01000009_1_35 or PRDB01000015_1_96 | -
butanoyl-CoA:acetyl-CoA C-butanoyltransferase | Acetyl-CoA + Butyryl-CoA <-> CoA + 3-Oxohexanoyl-CoA | cytosol | 2.3.1.16, 2.3.1.9 | PRDB01000001_1_454 or PRDB01000006_1_122 or PRDB01000007_1_12 or PRDB01000009_1_35 or PRDB01000015_1_96 | -
(S)-Hydroxyhexanoyl-CoA:NAD+ oxidoreductase | NAD + (S)-Hydroxyhexanoyl-CoA <-> H+ + NADH + 3-Oxohexanoyl-CoA | cytosol | 1.1.1.35 | PRDB01000001_1_455 or PRDB01000007_1_10 or PRDB01000009_1_36 | -
Octanoyl-CoA:acetyl-CoA C-acyltransferase | Acetyl-CoA + Octanoyl-CoA <-> CoA + 3-Oxodecanoyl-CoA | cytosol | 2.3.1.16, 2.3.1.9 | PRDB01000001_1_454 or PRDB01000006_1_122 or PRDB01000007_1_12 or PRDB01000009_1_35 or PRDB01000015_1_96 | -
(S)-Hydroxydecanoyl-CoA:NAD+ oxidoreductase | NAD + (S)-Hydroxydecanoyl-CoA <-> H+ + NADH + 3-Oxodecanoyl-CoA | cytosol | 1.1.1.35 | PRDB01000001_1_455 or PRDB01000007_1_10 or PRDB01000009_1_36 | -
myristoyl-CoA:acetylCoA C-myristoyltransferase | Acetyl-CoA + Myristoyl-CoA <-> CoA + 3-Oxopalmitoyl-CoA | cytosol | 2.3.1.16, 2.3.1.9 | PRDB01000001_1_454 or PRDB01000006_1_122 or PRDB01000007_1_12 or PRDB01000009_1_35 or PRDB01000015_1_96 | -
(S)-3-Hydroxyhexadecanoyl-CoA:NAD+ oxidoreductase | NAD + (S)-3-Hydroxyhexadecanoyl-CoA <-> H+ + NADH + 3-Oxopalmitoyl-CoA | cytosol | 1.1.1.35 | PRDB01000001_1_455 or PRDB01000007_1_10 or PRDB01000009_1_36 | -
Decanoyl-CoA:acetyl-CoA C-acyltransferase | Acetyl-CoA + Decanoyl-CoA <-> CoA + 3-Oxododecanoyl-CoA | cytosol | 2.3.1.16, 2.3.1.9 | PRDB01000001_1_454 or PRDB01000006_1_122 or PRDB01000007_1_12 or PRDB01000009_1_35 or PRDB01000015_1_96 | -
(S)-3-Hydroxydodecanoyl-CoA:NAD+ oxidoreductase | NAD + (S)-3-Hydroxydodecanoyl-CoA <-> H+ + NADH + 3-Oxododecanoyl-CoA | cytosol | 1.1.1.35 | PRDB01000001_1_455 or PRDB01000007_1_10 or PRDB01000009_1_36 | -
Hexanoyl-CoA:acetyl-CoA C-acyltransferase | Acetyl-CoA + Hexanoyl-CoA <-> CoA + 3-Oxooctanoyl-CoA | cytosol | 2.3.1.16, 2.3.1.9 | PRDB01000001_1_454 or PRDB01000006_1_122 or PRDB01000007_1_12 or PRDB01000009_1_35 or PRDB01000015_1_96 | -
(S)-Hydroxyoctanoyl-CoA:NAD+ oxidoreductase | NAD + (S)-Hydroxyoctanoyl-CoA <-> H+ + NADH + 3-Oxooctanoyl-CoA | cytosol | 1.1.1.35 | PRDB01000001_1_455 or PRDB01000007_1_10 or PRDB01000009_1_36 | -
rxn03796 | CoA + Benzoyl acetyl-CoA <-> H+ + Acetyl-CoA + Benzoyl-CoA | cytosol | 2.3.1.16, 2.3.1.9 | PRDB01000001_1_454 or PRDB01000006_1_122 or PRDB01000007_1_12 or PRDB01000009_1_35 or PRDB01000015_1_96 | -
Acyl-CoA:acetyl-CoA C-acyltransferase | Acetyl-CoA + Acyl-CoA <-> CoA + 3-Oxoacyl-CoA | cytosol | 2.3.1.16, 2.3.1.9 | PRDB01000001_1_454 or PRDB01000006_1_122 or PRDB01000007_1_12 or PRDB01000009_1_35 or PRDB01000015_1_96 | -
(3S)-3-Hydroxyacyl-CoA:NAD+ oxidoreductase | NAD + (S)-3-Hydroxyacyl-CoA <-> H+ + NADH + 3-Oxoacyl-CoA | cytosol | 1.1.1.35 | PRDB01000001_1_455 or PRDB01000007_1_10 or PRDB01000009_1_36 | -
Lauroyl-CoA:acetyl-CoA C-acyltransferase | Acetyl-CoA + Lauroyl-CoA <-> CoA + 3-Oxotetradecanoyl-CoA | cytosol | 2.3.1.16, 2.3.1.9 | PRDB01000001_1_454 or PRDB01000006_1_122 or PRDB01000007_1_12 or PRDB01000009_1_35 or PRDB01000015_1_96 | -
(S)-3-Hydroxytetradecanoyl-CoA:NAD+ oxidoreductase | H+ + NADH + 3-Oxotetradecanoyl-CoA -> NAD + (S)-3-Hydroxytetradecanoyl-CoA | cytosol | 1.1.1.35 | PRDB01000001_1_455 or PRDB01000007_1_10 or PRDB01000009_1_36 | -
rxn07681 | Acetyl-CoA + OPC6-CoA <-> CoA + 3-Oxo-OPC8-CoA | cytosol | 2.3.1.16, 2.3.1.9 | PRDB01000001_1_454 or PRDB01000006_1_122 or PRDB01000007_1_12 or PRDB01000009_1_35 or PRDB01000015_1_96 | -
rxn07680 | NAD + 3-Hydroxy-OPC8-CoA <-> H+ + NADH + 3-Oxo-OPC8-CoA | cytosol | 1.1.1.35 | PRDB01000001_1_455 or PRDB01000007_1_10 or PRDB01000009_1_36 | -
rxn07685 | Acetyl-CoA + OPC4-CoA <-> CoA + 3-Oxo-OPC6-CoA | cytosol | 2.3.1.16, 2.3.1.9 | PRDB01000001_1_454 or PRDB01000006_1_122 or PRDB01000007_1_12 or PRDB01000009_1_35 or PRDB01000015_1_96 | -
rxn07684 | NAD + 3-Hydroxy-OPC6-CoA <-> H+ + NADH + 3-Oxo-OPC6-CoA | cytosol | 1.1.1.35 | PRDB01000001_1_455 or PRDB01000007_1_10 or PRDB01000009_1_36 | -
rxn07689 | Acetyl-CoA + (+)-7-Isojasmonic acid CoA <-> CoA + 3-Oxo-OPC4-CoA | cytosol | 2.3.1.16, 2.3.1.9 | PRDB01000001_1_454 or PRDB01000006_1_122 or PRDB01000007_1_12 or PRDB01000009_1_35 or PRDB01000015_1_96 | -
rxn07688 | NAD + 3-Hydroxy-OPC4-CoA <-> H+ + NADH + 3-Oxo-OPC4-CoA | cytosol | 1.1.1.35 | PRDB01000001_1_455 or PRDB01000007_1_10 or PRDB01000009_1_36 | -
rxn07727 | Acetyl-CoA + (4Z,7Z,10Z,13Z,16Z,19Z)-Docosahexaenoyl-CoA <-> CoA + (6Z,9Z,12Z,15Z,18Z,21Z)-3-Oxotetracosahexa-6,9,12,15,18,21-enoyl-CoA | cytosol | 2.3.1.16, 2.3.1.9 | PRDB01000001_1_454 or PRDB01000006_1_122 or PRDB01000007_1_12 or PRDB01000009_1_35 or PRDB01000015_1_96 | -
rxn07743 | Acetyl-CoA + (4Z,7Z,10Z,13Z,16Z)-Docosapentaenoyl-CoA <-> CoA + (6Z,9Z,12Z,15Z,18Z)-3-Oxotetracosapenta-6,9,12,15,18-enoyl-CoA | cytosol | 2.3.1.16, 2.3.1.9 | PRDB01000001_1_454 or PRDB01000006_1_122 or PRDB01000007_1_12 or PRDB01000009_1_35 or PRDB01000015_1_96 | -
7-methyl-3-oxo-6-octenoyl-CoA:acetyl-CoA C-acyltransferase | CoA + 7-Methyl-3-oxo-6-octenoyl-CoA <-> Acetyl-CoA + 5-Methylhex-4-enoyl-CoA | cytosol | 2.3.1.16, 2.3.1.9 | PRDB01000001_1_454 or PRDB01000006_1_122 or PRDB01000007_1_12 or PRDB01000009_1_35 or PRDB01000015_1_96 | -
3-methylcrotonyl-CoA:acetyl-CoA C-acyltransferase | CoA + 5-Methyl-3-oxo-4-hexenoyl-CoA <-> H+ + Acetyl-CoA + Dimethylacryloyl-CoA | cytosol | 2.3.1.16, 2.3.1.9 | PRDB01000001_1_454 or PRDB01000006_1_122 or PRDB01000007_1_12 or PRDB01000009_1_35 or PRDB01000015_1_96 | -
(S)-3-Hydroxybutanoyl-CoA:NAD+ oxidoreductase | NAD + (S)-3-Hydroxybutyryl-CoA <-> H+ + NADH + Acetoacetyl-CoA | cytosol | 1.1.1.35 | PRDB01000001_1_455 or PRDB01000007_1_10 or PRDB01000009_1_36 | -
3alpha,7alpha,24-trihydroxy-5beta-cholestanoyl-CoA:NAD+ oxidoreductase | NAD + 3alpha,7alpha,24-Trihydroxy-5beta-cholestanoyl-CoA <-> H+ + NADH + 3alpha,7alpha-Dihydroxy-5beta-24-oxocholestanoyl-CoA | cytosol | 1.1.1.35 | PRDB01000001_1_455 or PRDB01000007_1_10 or PRDB01000009_1_36 | -
acetyl-CoA C-acyltransferase, putative / 3-ketoacyl-CoA thiolase, putative | CoA + 3alpha,7alpha-Dihydroxy-5beta-24-oxocholestanoyl-CoA -> Propionyl-CoA + Chenodeoxyglycocholoyl-CoA | cytosol | 2.3.1.16, 2.3.1.9 | PRDB01000001_1_454 or PRDB01000006_1_122 or PRDB01000007_1_12 or PRDB01000009_1_35 or PRDB01000015_1_96 | -
propanal:NAD+ oxidoreductase (CoA-acylating) | NAD + CoA + Propanal <-> H+ + NADH + Propionyl-CoA | cytosol | 1.2.1.87 | PRDB01000015_1_149 | -
3alpha,7alpha,12alpha,24-tetrahydroxy-5beta-cholestanoyl-CoA:NAD+ oxidoreductase | NAD + 3alpha,7alpha,12alpha,24-Tetrahydroxy-5beta-cholestanoyl-CoA <-> H+ + NADH + 3alpha,7alpha,12alpha-Trihydroxy-5beta-24-oxocholestanoyl-CoA | cytosol | 1.1.1.35 | PRDB01000001_1_455 or PRDB01000007_1_10 or PRDB01000009_1_36 | -
3alpha,7alpha,12alpha,24-tetrahydroxy-5beta-cholestanoyl-CoA:NAD+ oxidoreductase | NAD + (24R,25R)-3alpha,7alpha,12alpha,24-Tetrahydroxy-5beta-cholestan-26- oyl-CoA <-> H+ + NADH + 3alpha,7alpha,12alpha-Trihydroxy-5beta-24-oxocholestanoyl-CoA | cytosol | 1.1.1.35 | PRDB01000001_1_455 or PRDB01000007_1_10 or PRDB01000009_1_36 | -
rxn03609 | H2O + 2-Oxohex-trans-4-enoate <-> 4-Hydroxy-2-oxohexanoate | cytosol | 4.2.1.80 | PRDB01000002_1_153 | -
4-hydroxy-2-oxopentanoate aldolase(p-xylene) | Pyruvate + Propanal <-> 4-Hydroxy-2-oxohexanoate | cytosol | 4.1.3.39 | PRDB01000001_1_876 or PRDB01000002_1_151 or PRDB01000009_1_130 | -
(3S)-3-Hydroxyacyl-CoA:NAD+ oxidoreductase | NAD + (Hydroxymethylphenyl)succinyl-CoA <-> H+ + NADH + Benzoylsuccinyl-CoA | cytosol | 1.1.1.35 | PRDB01000001_1_455 or PRDB01000007_1_10 or PRDB01000009_1_36 | -
4-Hydroxy-2-oxohexanoate hydro-lyase | H2O + 2-Hydroxy-cis-hex-2,4-dienoate -> 4-Hydroxy-2-oxohexanoate | cytosol | 4.2.1.80 | PRDB01000002_1_153 | -
(S)-3-hydroxyacyl-CoA:NAD+ oxidoreductase | H+ + NADH + 3-Oxoadipyl-CoA -> NAD + (3S)-3-Hydroxyadipyl-CoA | cytosol | 1.1.1.35 | PRDB01000001_1_455 or PRDB01000007_1_10 or PRDB01000009_1_36 | -
3-hydroxy-5-methylhex-4-enoyl-CoA:NAD+ oxidoreductase | NAD + 3-Hydroxy-5-methylhex-4-enoyl-CoA <-> H+ + NADH + 5-Methyl-3-oxo-4-hexenoyl-CoA | cytosol | 1.1.1.35 | PRDB01000001_1_455 or PRDB01000007_1_10 or PRDB01000009_1_36 | -
3-hydroxyacyl-CoA dehydrogenase (3-oxooctadecanoyl-CoA) | NAD + (S)-3-Hydroxyoctadecanoyl-CoA -> H+ + NADH + 3-Oxostearoyl-CoA | cytosol | 1.1.1.35 | PRDB01000001_1_455 or PRDB01000007_1_10 or PRDB01000009_1_36 | -
3-ketoacyl-CoA thiolase | CoA + 3-Oxostearoyl-CoA -> H+ + Acetyl-CoA + Palmitoyl-CoA | cytosol | 2.3.1.16, 2.3.1.9 | PRDB01000001_1_454 or PRDB01000006_1_122 or PRDB01000007_1_12 or PRDB01000009_1_35 or PRDB01000015_1_96 | -
3-Hydroxy-2-methylpropanoate:NAD+ oxidoreductase | NAD + (2R)-3-hydroxy-2-methylpropanoate <-> H+ + NADH + (2S)-2-methyl-3-oxopropanoate | cytosol | 1.1.1.35 | PRDB01000001_1_455 or PRDB01000007_1_10 or PRDB01000009_1_36 | -

Genes: PRDB01000001_1_454, PRDB01000006_1_122, PRDB01000007_1_12, PRDB01000009_1_35, PRDB01000015_1_96, PRDB01000001_1_455, PRDB01000007_1_10, PRDB01000009_1_36, PRDB01000002_1_153, PRDB01000001_1_876, PRDB01000002_1_151, PRDB01000009_1_130, PRDB01000015_1_149

Subsystem: androstenedione degradation